AGORA2 Mycoplasma pneumoniae PO1: genome-scale metabolic model of Mycoplasma pneumoniae PO1 (version 2.01)
AGORA2 reconstructs the metabolism of human-associated microbes: drafts from KBase/ModelSEED refined with the DEMETER pipeline (Heinken et al. 2023, PMID 36658342).

The model has 643 reactions, 633 metabolites and 286 genes. Metabolites by compartment: cytoplasm 511, extracellular 122.
Reactions are grouped by the subsystem they have in other AGORA2 strains.

Subsystems (reactions, genes):
- Exchange/demand reaction: 128, 111
- Transport, extracellular: 119, 17
- Glycerophospholipid metabolism: 83, 20
- Fatty acid synthesis: 49, 0
- Nucleotide interconversion: 42, 26
- Glycolysis/gluconeogenesis: 19, 18
- Peptide metabolism: 18, 4
- NAD metabolism: 11, 10
- Folate metabolism: 10, 11
- Fructose and mannose metabolism: 10, 10
- Pyruvate metabolism: 9, 9
- Pentose phosphate pathway: 9, 10
- CoA synthesis: 8, 3
- Purine catabolism: 8, 5
- Valine, leucine, and isoleucine metabolism: 7, 2
- Respiration: 6, 10
- Pyrimidine catabolism: 6, 6
- Vitamin B12 metabolism: 5, 0
- Methionine and cysteine metabolism: 5, 4
- Miscellaneous: 5, 3
- Pyrimidine synthesis: 5, 5
- Pentose and glucuronate interconversions: 5, 8
- Propanoate metabolism: 4, 5
- Arginine and proline metabolism: 4, 8
- Nucleotide salvage pathway: 4, 6
- Cell wall biosynthesis: 4, 5
- Sulfur metabolism: 4, 3
- Xenobiotics metabolism: 3, 4
- Reactions with no subsystem: 3, 0
- Vitamin B2 metabolism: 3, 2
- Aminosugar metabolism: 3, 4
- Vitamin A metabolism: 3, 2
- Thiamine metabolism: 3, 2
- Glutathione metabolism: 2, 4
- Flavonoid, isoflavonoid, and polyphenol metabolism: 2, 2
- Beta-alanine metabolism: 2, 3
- Atrazine degradation: 2, 2
- Fatty acid oxidation: 2, 1
- Starch and sucrose metabolism: 2, 2
- Urea cycle: 2, 1
- Galactose metabolism: 2, 4
- Glycine, serine, alanine, and threonine metabolism: 2, 1
- Terpenoid backbone biosynthesis: 2, 2
- Vitamin B6 metabolism: 2, 0
- Others: 2, 3
- Ubiquinone and other terpenoid-quinone biosynthesis: 1, 0
- Alanine and aspartate metabolism: 1, 0
- Transport: 1, 0
- Drug metabolism: 1, 1
- Glutamate metabolism: 1, 2
- tRNA Charging: 1, 1
- Lipopolysaccharide biosynthesis: 1, 2
- Chloroalkane and chloroalkene degradation: 1, 0
- Histone phosphorylation: 1, 2
- CoA catabolism: 1, 0
- Oxidative phosphorylation: 1, 2
- Nucleotide sugar metabolism: 1, 2
- Lipoate metabolism: 1, 1
- ROS detoxification: 1, 1